Maltose transporter in an organism or community that the file does not name
Subsystem of C4GEM_v3 (hageman/DigiGEM), a genome-scale metabolic model of an organism or community that the file does not name. It holds 2 reactions.

reaction | equation | compartment | EC | gene rule | PMID
maltose transmembrane transporter activity, starch catabolic process, chloroplast inner membrane | Maltose [plastid] <-> Maltose [cytosol] | several | - | - | -
Boundary reactions, cytosol, leaves the system: Maltose.